One subsystem of Pseudomonas_aeruginosa_T6313_SEED_model (liaochen1988/Source_code_for_Pseudomonas_Metabolomics_Paper), a genome-scale metabolic model of Pseudomonas aeruginosa: 10 reactions and 14 genes.
The model file names no subsystems; reactions are grouped by the subsystem or pathway that their identifiers have in BiGG, VMH, KEGG or MetaCyc, so a group may be only a fragment of its pathway.

1. (S)-3-Hydroxybutanoyl-CoA:NADP+ oxidoreductase, EC 1.1.1.157
   NADP + (S)-3-Hydroxybutyryl-CoA ⇌ NADPH + H+ + Acetoacetyl-CoA  (cytosol_0)
   Genes: fig|287.6629.peg.4067 or fig|287.6629.peg.4067

2. benzoate 1,2-dioxygenase, EC 1.14.12.10
   NADH + O2 + H+ + Benzoate → NAD + cis-1,2-dihydroxybenzoate  (cytosol_0)
   Genes: fig|287.6629.peg.2916 or (fig|287.6629.peg.2915 or fig|287.6629.peg.2921)

3. 1R 6S 1 6 dihydroxycyclohexa 2 4 diene 1 carboxylate NAD oxidoreductase decarboxylating, EC 1.3.1.25
   NAD + cis-1,2-dihydroxybenzoate → NADH + CO2 + Catechol  (cytosol_0)
   Genes: fig|287.6629.peg.2918

4. Catechol:oxygen 1,2-oxidoreductase(decyclizing), EC 1.13.11.1
   O2 + Catechol → 2 H+ + cis,cis-Muconate  (cytosol_0)
   Genes: fig|287.6629.peg.2927 or fig|287.6629.peg.2927

5. Protocatechuate:oxygen 3,4-oxidoreductase (decyclizing), EC 1.13.11.3
   O2 + Protocatechuate → 2 H+ + 3-Carboxy-cis,cis-muconate  (cytosol_0)
   Genes: fig|287.6629.peg.169 or fig|287.6629.peg.168

6. 2-Carboxy-2,5-dihydro-5-oxofuran-2-acetate lyase (decyclizing), EC 5.5.1.2
   4-Carboxymuconolactone ⇌ H+ + 3-Carboxy-cis,cis-muconate  (cytosol_0)
   Genes: fig|287.6629.peg.251

7. rxn03871, EC 3.1.2.-
   H2O + 2-Oxocyclohexane-1-carbonyl-CoA ⇌ 2 H+ + Pimeloyl-CoA  (cytosol_0)
   Genes: fig|287.6629.peg.1487

8. 4-Carboxymuconolactone carboxy-lyase, EC 4.1.1.44
   H+ + 4-Carboxymuconolactone → CO2 + 3-oxoadipate-enol-lactone  (cytosol_0)
   Genes: fig|287.6629.peg.253 or fig|287.6629.peg.5294

9. 4-Carboxymethylbut-3-en-4-olide enol-lactonohydrolase, EC 3.1.1.24
   H2O + 3-oxoadipate-enol-lactone → H+ + 3-Oxoadipate  (cytosol_0)
   Genes: fig|287.6629.peg.252 or fig|287.6629.peg.567

10. rxn03898, EC 1.14.12.10
   NADPH + O2 + H+ + Benzoate → NADP + cis-1,2-dihydroxybenzoate  (cytosol_0)
   Genes: fig|287.6629.peg.2916 or (fig|287.6629.peg.2915 or fig|287.6629.peg.2921)

Genes: fig|287.6629.peg.4067, fig|287.6629.peg.2918, fig|287.6629.peg.2927, fig|287.6629.peg.2916, fig|287.6629.peg.2915, fig|287.6629.peg.2921, fig|287.6629.peg.169, fig|287.6629.peg.168, fig|287.6629.peg.1487, fig|287.6629.peg.253, fig|287.6629.peg.5294, fig|287.6629.peg.251, fig|287.6629.peg.252, fig|287.6629.peg.567

Subsystem: Benzoate degradation